One subsystem of EMBL GEMs Lactobacillus acidophilus NCFM, a genome-scale metabolic model of Lactobacillus acidophilus NCFM: 66 reactions and 33 genes.
The model file names no subsystems; reactions are grouped by the subsystem or pathway that their identifiers have in BiGG, VMH, KEGG or MetaCyc, so a group may be only a fragment of its pathway.

1. 2',3'-cyclic-nucleotide phosphodiesterase (UMP) (periplasm), EC 3.1.4.16
   2',3'-Cyclic UMP + H2O -> 3'-UMP + H+  (periplasm)
   Genes: YP_193836.1

2. 3'-nucleotidase (UMP) (periplasm), EC 3.1.3.6
   3'-UMP + H2O -> Phosphate + Uridine  (periplasm)
   Genes: YP_193836.1

3. 2',3'-cyclic-nucleotide phosphodiesterase (AMP) (periplasm), EC 3.1.4.16
   2',3'-Cyclic AMP + H2O -> 3'-AMP + H+  (periplasm)
   Genes: YP_193836.1

4. 3'-nucleotidase (AMP) (periplasm), EC 3.1.3.6
   3'-AMP + H2O -> Adenosine + Phosphate  (periplasm)
   Genes: YP_193836.1

5. 2',3'-cyclic-nucleotide phosphodiesterase (GMP) (periplasm), EC 3.1.4.16
   2',3'-Cyclic GMP + H2O -> 3'-GMP + H+  (periplasm)
   Genes: YP_193836.1

6. 3'-nucleotidase (GMP) (periplasm), EC 3.1.3.6
   3'-GMP + H2O -> Guanosine + Phosphate  (periplasm)
   Genes: YP_193836.1

7. Adenylate kinase, EC 2.7.4.3
   AMP + ATP <-> 2 ADP  (cytosol)
   Genes: YP_193235.1

8. Adentylate kinase (GTP), EC 2.7.4.4
   AMP + GTP <-> ADP + GDP  (cytosol)

9. Adenine phosphoribosyltransferase, EC 2.4.2.8
   Adenine + 5-Phospho-alpha-D-ribose 1-diphosphate -> AMP + Diphosphate  (cytosol)
   Genes: YP_193144.1 or YP_194106.1

10. ATP amine hydrolysis (spontaneous), EC 3.5.4.18
   ATP + H+ + H2O -> ITP + Ammonium  (cytosol)
   Genes: none (spontaneous)

11. Nucleoside-triphosphatase (ITP), EC 3.6.1.5
   H2O + ITP -> H+ + IDP + Phosphate  (cytosol)
   Genes: YP_194176.1

12. Nucleoside triphosphate pyrophosphorylase (itp), EC 3.6.1.8
   H2O + ITP -> H+ + IMP + Diphosphate  (cytosol)
   Genes: YP_193348.1

13. Cytidylate kinase (CMP), EC 2.7.4.25
   ATP + CMP <-> ADP + CDP  (cytosol)
   Genes: YP_193849.1

14. Ribonucleoside-diphosphate reductase (CDP), EC 1.17.4.1
   CDP + Reduced thioredoxin -> DCDP + H2O + Oxidized thioredoxin  (cytosol)
   Genes: YP_193344.1

15. Cytidylate kinase (dCMP), EC 2.7.4.25
   ATP + DCMP <-> ADP + DCDP  (cytosol)
   Genes: YP_193849.1

16. Deoxyadenylate kinase, EC 2.7.4.3
   ATP + DAMP <-> ADP + DADP  (cytosol)
   Genes: YP_193235.1 or YP_193855.1

17. GTP amine hydrolysis (spontaneous)
   GTP + H+ + H2O -> Ammonium + XTP  (cytosol)
   Genes: none (spontaneous)

18. Nucleoside triphosphate pyrophosphorylase (xtp), EC 3.6.1.66
   H2O + XTP -> H+ + Diphosphate + Xanthosine 5'-phosphate  (cytosol)
   Genes: YP_193348.1

19. 5'-nucleotidase (XMP), EC 3.1.3.5
   H2O + Xanthosine 5'-phosphate -> Phosphate + Xanthosine  (cytosol)
   Genes: YP_193356.1

20. Xanthosine hydrolase, EC 3.2.2.1
   H2O + Xanthosine -> D-Ribose + Xanthine  (cytosol)
   Genes: YP_193501.1

21. Xanthine phosphoribosyltransferase, EC 2.4.2.8
   5-Phospho-alpha-D-ribose 1-diphosphate + Xanthine -> Diphosphate + Xanthosine 5'-phosphate  (cytosol)
   Genes: YP_193166.1

22. Nucleoside-diphosphate kinase (ATP:UDP), EC 2.7.4.6
   ATP + UDP <-> ADP + UTP  (cytosol)

23. Ribonucleoside triphosphate reductase  UTP, EC 1.17.4.2
   Reduced thioredoxin + UTP -> DUTP + H2O + Oxidized thioredoxin  (cytosol)
   Genes: YP_193092.1 or YP_194429.1

24. DUTP diphosphatase, EC 3.6.1.23
   DUTP + H2O -> DUMP + H+ + Diphosphate  (cytosol)
   Genes: YP_193268.1

25. 5'-nucleotidase (dUMP), EC 3.1.3.89
   DUMP + H2O -> Deoxyuridine + Phosphate  (cytosol)
   Genes: YP_192985.1 or YP_193260.1 or YP_193356.1

26. Deoxyuridine kinase (ATP:Deoxyuridine), EC 2.7.1.21
   ATP + Deoxyuridine -> ADP + DUMP + H+  (cytosol)
   Genes: YP_193664.1

27. Thymidylate synthase, EC 2.1.1.45
   DUMP + 5,10-Methylenetetrahydrofolate -> 7,8-Dihydrofolate + DTMP  (cytosol)
   Genes: YP_193789.1

28. DTMP kinase, EC 2.7.4.9
   ATP + DTMP <-> ADP + DTDP  (cytosol)
   Genes: YP_193303.1

29. Nucleoside-diphosphate kinase (ATP:dTDP), EC 2.7.4.6
   ATP + DTDP <-> ADP + DTTP  (cytosol)

30. 5'-nucleotidase (dTMP), EC 3.1.3.89
   DTMP + H2O -> Phosphate + Thymidine  (cytosol)
   Genes: YP_192985.1 or YP_193260.1 or YP_193356.1

31. Thymidine kinase (ATP:thymidine), EC 2.7.1.21
   ATP + Thymidine -> ADP + DTMP + H+  (cytosol)
   Genes: YP_193664.1

32. Uridylate kinase (dUMP), EC 2.7.4.9
   ATP + DUMP <-> ADP + DUDP  (cytosol)
   Genes: YP_193303.1 or YP_193849.1 or YP_194130.1

33. Nicotinate-nucleotide adenylyltransferase, EC 2.7.7.18
   ATP + H+ + Nicotinate D-ribonucleotide <-> Deamino-NAD+ + Diphosphate  (cytosol)
   Genes: YP_194380.1

34. 5'-nucleotidase (dCMP), EC 3.1.3.89
   DCMP + H2O -> Deoxycytidine + Phosphate  (cytosol)
   Genes: YP_193356.1

35. 5'-nucleotidase (CMP), EC 3.1.3.91
   CMP + H2O -> Cytidine + Phosphate  (cytosol)
   Genes: YP_193356.1

36. ATP:cytidine 5'-phosphotransferase, EC 2.7.1.48
   ATP + Cytidine -> ADP + CMP + H+  (cytosol)
   Genes: YP_193489.1

37. Cytidine kinase (GTP), EC 2.7.1.48
   Cytidine + GTP -> CMP + GDP + H+  (cytosol)
   Genes: YP_193489.1

38. 5'-nucleotidase (dAMP), EC 3.1.3.89
   DAMP + H2O -> Deoxyadenosine + Phosphate  (cytosol)
   Genes: YP_193356.1

39. 5'-nucleotidase (AMP), EC 3.1.3.5
   AMP + H2O -> Adenosine + Phosphate  (cytosol)
   Genes: YP_193356.1

40. Adenosine deaminase, EC 3.5.4.4
   Adenosine + H+ + H2O -> Inosine + Ammonium  (cytosol)
   Genes: YP_194385.1

41. Inosine hydrolase, EC 3.2.2.8
   H2O + Inosine -> Hypoxanthine + D-Ribose  (cytosol)
   Genes: YP_193501.1

42. Hypoxanthine phosphoribosyltransferase (Hypoxanthine), EC 2.4.2.8
   Hypoxanthine + 5-Phospho-alpha-D-ribose 1-diphosphate -> IMP + Diphosphate  (cytosol)
   Genes: YP_193523.1

43. Adenosine kinase, EC 2.7.1.74
   Adenosine + ATP -> ADP + AMP + H+  (cytosol)
   Genes: YP_194775.1

44. Nucleoside-triphosphatase (GTP), EC 3.6.5.6
   GTP + H2O -> GDP + H+ + Phosphate  (cytosol)
   Genes: YP_194176.1

45. Nucleoside-triphosphatase (CTP), EC 3.6.1.5
   CTP + H2O -> CDP + H+ + Phosphate  (cytosol)
   Genes: YP_194176.1

46. Nucleoside triphosphate pyrophosphorylase (gtp), EC 3.6.1.8
   GTP + H2O -> GMP + H+ + Diphosphate  (cytosol)
   Genes: YP_194060.1

47. Guanylate kinase (GMP:ATP), EC 2.7.4.8
   ATP + GMP <-> ADP + GDP  (cytosol)
   Genes: YP_194183.1 or YP_194587.1

48. 5'-nucleotidase (GMP), EC 3.1.3.5
   GMP + H2O -> Guanosine + Phosphate  (cytosol)
   Genes: YP_193356.1

49. Purine-nucleoside phosphorylase (Guanosine), EC 2.4.2.15
   Guanosine + Phosphate <-> Guanine + Alpha-D-Ribose 1-phosphate  (cytosol)

50. Guanine deaminase, EC 3.5.4.3
   Guanine + H+ + H2O -> Ammonium + Xanthine  (cytosol)
   Genes: YP_194201.1

51. Guanine phosphoribosyltransferase, EC 2.4.2.8
   Guanine + 5-Phospho-alpha-D-ribose 1-diphosphate -> GMP + Diphosphate  (cytosol)
   Genes: YP_193523.1 or YP_194106.1

52. Ribonucleoside-diphosphate reductase (ADP), EC 1.17.4.1
   ADP + Reduced thioredoxin -> DADP + H2O + Oxidized thioredoxin  (cytosol)
   Genes: YP_193344.1

53. Ribonucleoside-diphosphate reductase (GDP), EC 1.17.4.1
   GDP + Reduced thioredoxin -> DGDP + H2O + Oxidized thioredoxin  (cytosol)
   Genes: YP_193344.1

54. Deoxyguanylate kinase (dGMP:ATP), EC 2.7.4.8
   ATP + DGMP <-> ADP + DGDP  (cytosol)
   Genes: YP_194183.1 or YP_194587.1

55. Nucleoside-diphosphate kinase (ATP:dGDP), EC 2.7.4.6
   ATP + DGDP <-> ADP + DGTP  (cytosol)

56. Nucleoside triphosphate pyrophosphorylase (dgtp), EC 3.6.1.19
   DGTP + H2O -> DGMP + H+ + Diphosphate  (cytosol)
   Genes: YP_194060.1

57. 5'-nucleotidase (dGMP), EC 3.1.3.89
   DGMP + H2O -> Deoxyguanosine + Phosphate  (cytosol)
   Genes: YP_193356.1

58. Ribonucleoside-diphosphate reductase (UDP), EC 1.17.4.1
   Reduced thioredoxin + UDP -> DUDP + H2O + Oxidized thioredoxin  (cytosol)
   Genes: YP_193344.1

59. Ribonucleoside triphosphate reductase  ATP, EC 1.17.4.2
   ATP + Reduced thioredoxin -> DATP + H2O + Oxidized thioredoxin  (cytosol)
   Genes: YP_193092.1 or YP_194429.1

60. Ribonucleoside triphosphate reductase  GTP, EC 1.17.4.2
   GTP + Reduced thioredoxin -> DGTP + H2O + Oxidized thioredoxin  (cytosol)
   Genes: YP_193092.1 or YP_194429.1

61. Ribonucleoside triphosphate reductase  CTP, EC 1.17.4.2
   CTP + Reduced thioredoxin -> DCTP + H2O + Oxidized thioredoxin  (cytosol)
   Genes: YP_193092.1 or YP_194429.1

62. Uracil phosphoribosyltransferase, EC 2.4.2.9
   5-Phospho-alpha-D-ribose 1-diphosphate + Uracil -> Diphosphate + UMP  (cytosol)
   Genes: YP_193475.1 or YP_193668.1 or YP_194239.1

63. 5'-nucleotidase (UMP), EC 3.1.3.5
   H2O + UMP -> Phosphate + Uridine  (cytosol)
   Genes: YP_192985.1 or YP_193260.1 or YP_193356.1

64. Uridine kinase  ATPUridine, EC 2.7.1.48
   ATP + Uridine -> ADP + H+ + UMP  (cytosol)
   Genes: YP_193489.1

65. UMP kinase, EC 2.7.4.4
   ATP + UMP <-> ADP + UDP  (cytosol)
   Genes: YP_193849.1 or YP_194130.1

66. Uridine kinase (GTP:Uridine), EC 2.7.1.48
   GTP + Uridine -> GDP + H+ + UMP  (cytosol)
   Genes: YP_193489.1

Subsystem: Nucleotide Salvage Pathway